# Metabolic pathways - Luteimonas sp. JM171 (part 2 of 2)
KEGG pathway luj01100
Organism: Luteimonas sp. JM171 (Prokaryotes > Bacteria > other Gammaproteobacteria > Luteimonas)
The steps and any description are KEGG's general ones. This genome's genes are matched to them by orthology.
Only part of this genome's gene assignments is listed here.

[Further reactions]
  Shikimate <=> Shikimate 3-phosphate. ATP + Shikimate <=> ADP + Shikimate 3-phosphate (R02412, EC 2.7.1.71). Catalysed by shikimate kinase: aroK (BGP89_07805).
  5-O-(1-Carboxyvinyl)-3-phosphoshikimate <=> Chorismate. 5-O-(1-Carboxyvinyl)-3-phosphoshikimate <=> Chorismate + Orthophosphate (R01714, EC 4.2.3.5). Catalysed by chorismate synthase: BGP89_11075.
  IMP <=> Inosine. IMP + H2O <=> Inosine + Orthophosphate (R01126, EC 3.1.3.5). Catalysed by 5'/3'-nucleotidase: BGP89_08430.
  AMP <=> Adenosine. AMP + H2O <=> Adenosine + Orthophosphate (R00183, EC 3.1.3.5). Catalysed by 5'/3'-nucleotidase: BGP89_08430.
  Thiamin monophosphate <=> Thiamine. Thiamin monophosphate + H2O <=> Thiamine + Orthophosphate (R02135, EC 3.1.3.1). Catalysed by alkaline phosphatase: BGP89_08290.
  L-Glutamine <=> Carbamoyl phosphate. 2 ATP + L-Glutamine + HCO3- + H2O <=> 2 ADP + Orthophosphate + L-Glutamate + Carbamoyl phosphate (R00575, EC 6.3.5.5). Catalysed by carbamoyl-phosphate synthase small subunit: BGP89_12600.
  (S)-Malate <=> Glyoxylate. (S)-Malate + CoA <=> Acetyl-CoA + H2O + Glyoxylate (R00472, EC 2.3.3.9). Catalysed by malate synthase: BGP89_04235.
  Dethiobiotin <=> Biotin. Dethiobiotin + Sulfur donor + 2 S-Adenosyl-L-methionine + 2 e- + 2 H+ <=> Biotin + 2 L-Methionine + 2 5'-Deoxyadenosine (R01078, EC 2.8.1.6). Catalysed by biotin synthase: BGP89_05425.
  Chorismate <=> Anthranilate. Chorismate + Ammonia <=> Anthranilate + Pyruvate + H2O (R00985, EC 4.1.3.27). Catalysed by anthranilate synthase component I: BGP89_06860.
  Chorismate <=> Anthranilate. Chorismate + L-Glutamine <=> Anthranilate + Pyruvate + L-Glutamate (R00986, EC 4.1.3.27). Catalysed by anthranilate synthase component I: BGP89_06860.
  L-Arginine <=> L-Ornithine + Urea. L-Arginine + H2O <=> L-Ornithine + Urea (R00551, EC 3.5.3.1). Catalysed by arginase: BGP89_06695.
  Acetoacetate <=> (R)-3-Hydroxybutanoate. (R)-3-Hydroxybutanoate + NAD+ <=> Acetoacetate + NADH + H+ (R01361, EC 1.1.1.30). Catalysed by 3-hydroxybutyrate dehydrogenase: BGP89_08285.
  Molybdopterin <=> Adenylated molybdopterin. ATP + Molybdopterin <=> Diphosphate + Adenylated molybdopterin (R09726, EC 2.7.7.75). Catalysed by molybdopterin adenylyltransferase: BGP89_00990.
  dTDP-glucose <=> dTDP-4-oxo-6-deoxy-D-glucose. dTDP-glucose <=> dTDP-4-oxo-6-deoxy-D-glucose + H2O (R06513, EC 4.2.1.46). Catalysed by dTDP-glucose 4,6-dehydratase: BGP89_07100.
  IMP <=> N6-(1,2-Dicarboxyethyl)-AMP. GTP + IMP + L-Aspartate <=> GDP + Orthophosphate + N6-(1,2-Dicarboxyethyl)-AMP (R01135, EC 6.3.4.4). Catalysed by adenylosuccinate synthase: BGP89_08505.
  Xanthosine 5'-phosphate <=> GMP. ATP + Xanthosine 5'-phosphate + Ammonia <=> AMP + Diphosphate + GMP (R01230, EC 6.3.5.2). Catalysed by GMP synthase (glutamine-hydrolysing): BGP89_11740.
  Xanthosine 5'-phosphate <=> GMP. ATP + Xanthosine 5'-phosphate + L-Glutamine + H2O <=> AMP + Diphosphate + GMP + L-Glutamate (R01231, EC 6.3.5.2). Catalysed by GMP synthase (glutamine-hydrolysing): BGP89_11740.
  UTP <=> CTP. ATP + UTP + Ammonia <=> ADP + Orthophosphate + CTP (R00571, EC 6.3.4.2). Catalysed by CTP synthase: BGP89_08385.
  UTP <=> CTP. ATP + UTP + L-Glutamine + H2O <=> ADP + Orthophosphate + CTP + L-Glutamate (R00573, EC 6.3.4.2). Catalysed by CTP synthase: BGP89_08385.
  L-Arginine <=> Agmatine. L-Arginine <=> Agmatine + CO2 (R00566, EC 4.1.1.19). Catalysed by arginine decarboxylase: BGP89_04175.
  3-Deoxy-D-manno-octulosonate 8-phosphate <=> 3-Deoxy-D-manno-octulosonate. 3-Deoxy-D-manno-octulosonate 8-phosphate + H2O <=> 3-Deoxy-D-manno-octulosonate + Orthophosphate (R03350, EC 3.1.3.45). Catalysed by 3-deoxy-D-manno-octulosonate 8-phosphate phosphatase (KDO 8-P phosphatase): BGP89_07930.
  (S)-Malate <=> Pyruvate + CO2. (S)-Malate + NADP+ <=> Pyruvate + CO2 + NADPH + H+ (R00216, EC 1.1.1.40). Catalysed by malate dehydrogenase (oxaloacetate-decarboxylating)(NADP+): BGP89_03595.
  Sulfate <=> Adenylyl sulfate. ATP + Sulfate <=> Diphosphate + Adenylyl sulfate (R00529, EC 2.7.7.4). Catalysed by sulfate adenylyltransferase subunit 2: BGP89_07055.
  [Protein]-S8-aminomethyldihydrolipoyllysine + Tetrahydrofolate <=> Dihydrolipoylprotein + 5,10-Methylenetetrahydrofolate + Ammonia (R04125, EC 2.1.2.10). Catalysed by glycine cleavage system T protein (aminomethyltransferase): gcvT.
  GMP <=> Guanosine. GMP + H2O <=> Guanosine + Orthophosphate (R01227, EC 3.1.3.5). Catalysed by 5'/3'-nucleotidase: BGP89_08430.
  N-Acetylmuramic acid alpha-1-phosphate <=> UDP-N-acetylmuramate. N-Acetylmuramic acid alpha-1-phosphate + UTP <=> UDP-N-acetylmuramate + Diphosphate (R11025, EC 2.7.7.99). Catalysed by N-acetyl-alpha-D-muramate 1-phosphate uridylyltransferase: BGP89_08025.
  3-Phospho-D-glycerate <=> 3-Phosphonooxypyruvate. 3-Phospho-D-glycerate + NAD+ <=> 3-Phosphonooxypyruvate + NADH + H+ (R01513, EC 1.1.1.95). Catalysed by D-3-phosphoglycerate dehydrogenase / 2-oxoglutarate reductase: BGP89_05930.
  CDP-diacylglycerol <=> Phosphatidylserine. CDP-diacylglycerol + L-Serine <=> CMP + Phosphatidylserine (R01800, EC 2.7.8.8). Catalysed by CDP-diacylglycerol---serine O-phosphatidyltransferase: BGP89_02160.
  O-Acetyl-L-serine + Hydrogen sulfide <=> L-Cysteine. O-Acetyl-L-serine + Hydrogen sulfide <=> L-Cysteine + Acetate (R00897, EC 2.5.1.47). Catalysed by cysteine synthase: BGP89_07575.
  Ubiquinone + NADH + H+ => Ubiquinol + NAD+. Ubiquinone + NADH + H+ + 4 H+ <=> Ubiquinol + NAD+ + 4 H+ (R11945, EC 7.1.1.2). Catalysed by NADH-quinone oxidoreductase subunit D: BGP89_11155; NADH-quinone oxidoreductase subunit N: BGP89_11205.
  2-Oxoadipate <=> Glutaryl-CoA. 2-Oxoadipate + CoA + NAD+ <=> Glutaryl-CoA + CO2 + NADH + H+ (R01933, EC 1.2.1.-). Catalysed by 2-oxoglutarate dehydrogenase E2 component (dihydrolipoamide succinyltransferase): BGP89_12985.
  Malonyl-[acyl-carrier protein] + Hexadecanoyl-[acp] <=> 3-Oxostearoyl-[acp]. Hexadecanoyl-[acp] + Malonyl-[acyl-carrier protein] <=> 3-Oxostearoyl-[acp] + Acyl-carrier protein + CO2 (R07762, EC 2.3.1.41). Catalysed by 3-oxoacyl-[acyl-carrier-protein] synthase I: BGP89_06060.
  3-Oxostearoyl-[acp] <=> (3R)-3-Hydroxyoctadecanoyl-[acyl-carrier protein]. 3-Oxostearoyl-[acp] + NADPH + H+ <=> (3R)-3-Hydroxyoctadecanoyl-[acyl-carrier protein] + NADP+ (R07763, EC 1.1.1.100). Catalysed by 3-oxoacyl-[acyl-carrier protein] reductase: BGP89_06025.
  L-Glutamate <=> L-Glutamine. L-Glutamine + H2O <=> L-Glutamate + Ammonia (R00256, EC 6.3.5.5). Catalysed by carbamoyl-phosphate synthase small subunit: BGP89_12600.
  2-Oxoglutaramate <=> 2-Oxoglutarate. 2-Oxoglutaramate + H2O <=> 2-Oxoglutarate + Ammonia (R00269, EC 3.5.1.3). Catalysed by omega-amidase: BGP89_10600.
  Pyridoxine <=> Pyridoxine phosphate. ATP + Pyridoxine <=> ADP + Pyridoxine phosphate (R01909, EC 2.7.1.35). Catalysed by pyridoxine kinase: BGP89_06540.
  Pyruvate <=> L-Cysteine. L-Cysteine + H2O <=> Hydrogen sulfide + Pyruvate + Ammonia (R00782, EC 4.4.1.13). Catalysed by cysteine-S-conjugate beta-lyase: BGP89_01855.
  L-Cystine <=> Thiocysteine. L-Cystine + H2O <=> Pyruvate + Ammonia + Thiocysteine (R02408, EC 4.4.1.13). Catalysed by cysteine-S-conjugate beta-lyase: BGP89_01855.
  2-Oxoglutarate <=> Succinyl-CoA. 2-Oxoglutarate + CoA + NAD+ <=> Succinyl-CoA + CO2 + NADH + H+ (R08549, EC 1.2.1.105). Catalysed by 2-oxoglutarate dehydrogenase E2 component (dihydrolipoamide succinyltransferase): BGP89_12985.
  (9Z,12Z,15Z)-Octadecatrienoic acid <=> Phosphatidylcholine. Phosphatidylcholine + H2O <=> 1-Acyl-sn-glycero-3-phosphocholine + (9Z,12Z,15Z)-Octadecatrienoic acid (R07859, EC 3.1.1.4). Catalysed by phospholipase A1/A2: BGP89_09795.
  (9Z,12Z,15Z)-Octadecatrienoic acid <=> Phosphatidylcholine. Phosphatidylcholine + H2O <=> 2-Acyl-sn-glycero-3-phosphocholine + (9Z,12Z,15Z)-Octadecatrienoic acid (R07860, EC 3.1.1.32). Catalysed by phospholipase A1/A2: BGP89_09795.
  Itaconate <=> Itaconyl-CoA. ATP + Itaconate + CoA <=> ADP + Orthophosphate + Itaconyl-CoA (R02404, EC 6.2.1.5). Catalysed by succinyl-CoA synthetase beta subunit: BGP89_02110.
  D-Fructose 6-phosphate <=> D-Fructose 1,6-bisphosphate. Diphosphate + D-Fructose 6-phosphate <=> Orthophosphate + D-Fructose 1,6-bisphosphate (R00764, EC 2.7.1.90). Catalysed by ATP-dependent phosphofructokinase / diphosphate-dependent phosphofructokinase: BGP89_07230.
  GTP <=> Guanosine 3'-diphosphate 5'-triphosphate. ATP + GTP <=> AMP + Guanosine 3'-diphosphate 5'-triphosphate (R00429, EC 2.7.6.5). Catalysed by GTP pyrophosphokinase: relA (BGP89_01440).
  Xanthosine 5'-phosphate <=> Xanthosine. Xanthosine 5'-phosphate + H2O <=> Xanthosine + Orthophosphate (R02719, EC 3.1.3.5). Catalysed by 5'/3'-nucleotidase: BGP89_08430.
  Deoxyguanosine <=> dGMP. dGMP + H2O <=> Deoxyguanosine + Orthophosphate (R01968, EC 3.1.3.5). Catalysed by 5'/3'-nucleotidase: BGP89_08430.
  Tetrahydrofolate <=> 5,10-Methenyltetrahydrofolate. 5'-Phosphoribosylglycinamide + 5,10-Methenyltetrahydrofolate + H2O <=> 5'-Phosphoribosyl-N-formylglycinamide + Tetrahydrofolate (R04326, EC 2.1.2.2). Catalysed by phosphoribosylglycinamide formyltransferase 1: BGP89_08000.
  AMP <=> Adenine. AMP + H2O <=> Adenine + D-Ribose 5-phosphate (R00182, EC 3.2.2.4). Catalysed by AMP nucleosidase: BGP89_03700.
  dAMP <=> Deoxyadenosine. dAMP + H2O <=> Deoxyadenosine + Orthophosphate (R02088, EC 3.1.3.5). Catalysed by 5'/3'-nucleotidase: BGP89_08430.
  3-Methyl-2-oxobutanoic acid <=> [Dihydrolipoyllysine-residue (2-methylpropanoyl)transferase] S-(2-methylpropanoyl)dihydrolipoyllysine. 3-Methyl-2-oxobutanoic acid + Enzyme N6-(lipoyl)lysine <=> [Dihydrolipoyllysine-residue (2-methylpropanoyl)transferase] S-(2-methylpropanoyl)dihydrolipoyllysine + CO2 (R01701, EC 1.2.4.4). Catalysed by 2-oxoisovalerate dehydrogenase E1 component subunit alpha: BGP89_06735; 2-oxoisovalerate dehydrogenase E1 component subunit beta: BGP89_06730.
  2-Oxobutanoate <=> 2-(alpha-Hydroxypropyl)thiamine diphosphate. 2-Oxobutanoate + Thiamin diphosphate <=> 2-(alpha-Hydroxypropyl)thiamine diphosphate + CO2 (R10996, EC 1.2.4.4). Catalysed by 2-oxoisovalerate dehydrogenase E1 component subunit alpha: BGP89_06735; 2-oxoisovalerate dehydrogenase E1 component subunit beta: BGP89_06730.
  2-(alpha-Hydroxypropyl)thiamine diphosphate <=> Enzyme N6-(S-propyldihydrolipoyl)lysine. 2-(alpha-Hydroxypropyl)thiamine diphosphate + Enzyme N6-(lipoyl)lysine <=> Enzyme N6-(S-propyldihydrolipoyl)lysine + Thiamin diphosphate (R10997, EC 1.2.4.4). Catalysed by 2-oxoisovalerate dehydrogenase E1 component subunit alpha: BGP89_06735; 2-oxoisovalerate dehydrogenase E1 component subunit beta: BGP89_06730.
  (S)-3-Methyl-2-oxopentanoic acid <=> [Dihydrolipoyllysine-residue (2-methylpropanoyl)transferase] S-(2-methylbutanoyl)dihydrolipoyllysine. (S)-3-Methyl-2-oxopentanoic acid + Enzyme N6-(lipoyl)lysine <=> [Dihydrolipoyllysine-residue (2-methylpropanoyl)transferase] S-(2-methylbutanoyl)dihydrolipoyllysine + CO2 (R04225, EC 1.2.4.4). Catalysed by 2-oxoisovalerate dehydrogenase E1 component subunit alpha: BGP89_06735; 2-oxoisovalerate dehydrogenase E1 component subunit beta: BGP89_06730.
  CMP <=> Cytidine. CMP + H2O <=> Cytidine + Orthophosphate (R00511, EC 3.1.3.5). Catalysed by 5'/3'-nucleotidase: BGP89_08430.
  L-Serine <=> 5,10-Methylenetetrahydromethanopterin. L-Serine + 5,6,7,8-Tetrahydromethanopterin <=> 5,10-Methylenetetrahydromethanopterin + Glycine + H2O (R09099, EC 2.1.2.1). Catalysed by glycine hydroxymethyltransferase: glyA.
  Heme <=> Heme O. Heme + H2O + trans,trans-Farnesyl diphosphate <=> Heme O + Diphosphate (R07411, EC 2.5.1.141). Catalysed by heme o synthase: BGP89_03960.
  Heme O <=> Heme A. Heme O + H2O + 2 Acceptor <=> Heme A + 2 Reduced acceptor (R07412, EC 1.17.99.9). Catalysed by heme a synthase: BGP89_03965.
  UMP <=> Uridine. UMP + H2O <=> Uridine + Orthophosphate (R00963, EC 3.1.3.5). Catalysed by 5'/3'-nucleotidase: BGP89_08430.
  2-Polyprenyl-3-methyl-6-methoxy-1,4-benzoquinone <=> 2-Polyprenyl-3-methyl-5-hydroxy-6-methoxy-1,4-benzoquinone. 2-Polyprenyl-3-methyl-6-methoxy-1,4-benzoquinone + Reduced acceptor + Oxygen <=> 2-Polyprenyl-3-methyl-5-hydroxy-6-methoxy-1,4-benzoquinone + Acceptor + H2O (R08775, EC 1.14.13.-). Catalysed by 3-demethoxyubiquinol 3-hydroxylase: BGP89_01190.
  meso-2,6-Diaminoheptanedioate <=> UDP-N-acetylmuramoyl-L-alanyl-gamma-D-glutamyl-meso-2,6-diaminopimelate. ATP + UDP-N-acetylmuramoyl-L-alanyl-D-glutamate + meso-2,6-Diaminoheptanedioate <=> ADP + Orthophosphate + UDP-N-acetylmuramoyl-L-alanyl-gamma-D-glutamyl-meso-2,6-diaminopimelate (R02788, EC 6.3.2.13). Catalysed by UDP-N-acetylmuramoyl-L-alanyl-D-glutamate--2,6-diaminopimelate ligase: BGP89_01805.
  alpha,alpha'-Trehalose 6-phosphate <=> alpha,alpha-Trehalose. alpha,alpha'-Trehalose 6-phosphate + H2O <=> alpha,alpha-Trehalose + Orthophosphate (R02778, EC 3.1.3.12). Catalysed by trehalose 6-phosphate phosphatase: BGP89_01720.
  3-Hydroxyanthranilate <=> Cinnavalininate. 2 3-Hydroxyanthranilate + 4 Oxygen <=> Cinnavalininate + 2 Superoxide + 2 Hydrogen peroxide + 2 H+ (R02670, EC 1.11.1.6). Catalysed by catalase: BGP89_03300.
  Nicotinate D-ribonucleotide <=> Nicotinate. Nicotinate D-ribonucleotide + Diphosphate + ADP + Orthophosphate <=> Nicotinate + 5-Phospho-alpha-D-ribose 1-diphosphate + ATP + H2O + H+ (R01724, EC 6.3.4.21). Catalysed by nicotinate phosphoribosyltransferase: BGP89_01910.
  Nicotinate D-ribonucleotide <=> Nicotinate D-ribonucleoside. Nicotinate D-ribonucleotide + H2O <=> Nicotinate D-ribonucleoside + Orthophosphate (R03346, EC 3.1.3.5). Catalysed by 5'/3'-nucleotidase: BGP89_08430.
  Links Enzyme N6-(lipoyl)lysine + 4-Methyl-2-oxopentanoate and [Dihydrolipoyllysine-residue (2-methylpropanoyl)transferase] S-(3-methylbutanoyl)dihydrolipoyllysine. 4-Methyl-2-oxopentanoate + Enzyme N6-(lipoyl)lysine <=> [Dihydrolipoyllysine-residue (2-methylpropanoyl)transferase] S-(3-methylbutanoyl)dihydrolipoyllysine + CO2 (R01702, EC 1.2.4.4). Catalysed by 2-oxoisovalerate dehydrogenase E1 component subunit alpha: BGP89_06735; 2-oxoisovalerate dehydrogenase E1 component subunit beta: BGP89_06730.
  L-Alanine <=> D-Alanine (R00401, EC 5.1.1.1). Catalysed by alanine racemase: BGP89_02710.
  Formate <=> CO2. Formate + NAD+ <=> H+ + CO2 + NADH (R00519, EC 1.17.1.9). Catalysed by formate dehydrogenase subunit gamma: BGP89_05100.
  Pyridoxamine phosphate <=> Pyridoxamine. ATP + Pyridoxamine <=> ADP + Pyridoxamine phosphate (R02493, EC 2.7.1.35). Catalysed by pyridoxine kinase: BGP89_06540.
  O-Phospho-L-serine <=> L-Cysteine. O-Phospho-L-serine + Hydrogen sulfide <=> L-Cysteine + Orthophosphate (R07274, EC 2.5.1.47). Catalysed by cysteine synthase: BGP89_07575.
  Thymidine <=> dTMP. dTMP + H2O <=> Thymidine + Orthophosphate (R01569, EC 3.1.3.5). Catalysed by 5'/3'-nucleotidase: BGP89_08430.
  HCO3- <=> CO2. HCO3- + H+ <=> CO2 + H2O (R10092, EC 4.2.1.1). Catalysed by carbonic anhydrase: BGP89_12820.
  D-Tagatose 6-phosphate <=> D-Tagatose 1,6-bisphosphate. D-Tagatose 6-phosphate + ATP <=> D-Tagatose 1,6-bisphosphate + ADP (R03236, EC 2.7.1.11). Catalysed by ATP-dependent phosphofructokinase / diphosphate-dependent phosphofructokinase: BGP89_07230.
  3'-Phosphoadenylyl sulfate <=> Adenylyl sulfate. 3'-Phosphoadenylyl sulfate + H2O <=> Adenylyl sulfate + Orthophosphate (R00508, EC 3.1.3.7). Catalysed by 3'(2'), 5'-bisphosphate nucleotidase: BGP89_01330.
  1-Organyl-2-lyso-sn-glycero-3-phosphocholine <=> 1-Radyl-2-acyl-sn-glycero-3-phosphocholine. 1-Radyl-2-acyl-sn-glycero-3-phosphocholine + H2O <=> 1-Organyl-2-lyso-sn-glycero-3-phosphocholine + Carboxylate (R07387, EC 3.1.1.4). Catalysed by phospholipase A1/A2: BGP89_09795.
  Glutathione <=> Cys-Gly. Glutathione + H2O <=> Cys-Gly + L-Glutamate (R00494, EC 3.4.19.13). Catalysed by gamma-glutamyltranspeptidase / glutathione hydrolase: BGP89_09255.
  Glutathione <=> (5-L-Glutamyl)-L-amino acid. Glutathione + L-Amino acid <=> Cys-Gly + (5-L-Glutamyl)-L-amino acid (R01262, EC 2.3.2.2). Catalysed by gamma-glutamyltranspeptidase / glutathione hydrolase: BGP89_09255.
  Glutathione <=> R-S-Glutathione. RX + Glutathione <=> Halide + R-S-Glutathione (R03522, EC 2.5.1.18). Catalysed by glutathione S-transferase: BGP89_03760.
  R-S-Glutathione <=> R-S-Cysteinylglycine. R-S-Glutathione + H2O <=> R-S-Cysteinylglycine + L-Glutamate (R03916, EC 2.3.2.2). Catalysed by gamma-glutamyltranspeptidase / glutathione hydrolase: BGP89_09255.
  Glutathione disulfide <=> Glutathione. 2 Glutathione + ROOH <=> Glutathione disulfide + H2O + ROH (R12578, EC 1.11.1.27). Catalysed by glutaredoxin/glutathione-dependent peroxiredoxin: BGP89_13020.
  2-Oxosuccinamate <=> Oxaloacetate. 2-Oxosuccinamate + H2O <=> Oxaloacetate + Ammonia (R00348, EC 3.5.1.3). Catalysed by omega-amidase: BGP89_10600.
  Deoxycytidine <=> dCMP. dCMP + H2O <=> Deoxycytidine + Orthophosphate (R01664, EC 3.1.3.5). Catalysed by 5'/3'-nucleotidase: BGP89_08430.
  Arachidonate <=> Phosphatidylcholine. Phosphatidylcholine + H2O <=> 1-Acyl-sn-glycero-3-phosphocholine + Arachidonate (R01317, EC 3.1.1.4). Catalysed by phospholipase A1/A2: BGP89_09795.
  Nicotinamide-beta-riboside <=> Nicotinamide D-ribonucleotide. Nicotinamide D-ribonucleotide + H2O <=> Nicotinamide-beta-riboside + Orthophosphate (R02323, EC 3.1.3.5). Catalysed by 5'/3'-nucleotidase: BGP89_08430.
  Deoxyuridine <=> dUMP. dUMP + H2O <=> Deoxyuridine + Orthophosphate (R02102, EC 3.1.3.5). Catalysed by 5'/3'-nucleotidase: BGP89_08430.
  3-Oxoacyl-[acyl-carrier protein] <=> (3R)-3-Hydroxyacyl-[acyl-carrier protein]. (3R)-3-Hydroxyacyl-[acyl-carrier protein] + NADP+ <=> 3-Oxoacyl-[acyl-carrier protein] + NADPH + H+ (R02767, EC 1.1.1.100). Catalysed by 3-oxoacyl-[acyl-carrier protein] reductase: BGP89_06025.
  (3R)-3-Hydroxyacyl-[acyl-carrier protein] <=> trans-2,3-Dehydroacyl-[acyl-carrier protein]. (3R)-3-Hydroxyacyl-[acyl-carrier protein] <=> trans-2,3-Dehydroacyl-[acyl-carrier protein] + H2O (R10208, EC 4.2.1.59). Catalysed by 3-hydroxyacyl-[acyl-carrier protein] dehydratase / trans-2-decenoyl-[acyl-carrier protein] isomerase: BGP89_01575.
  3'-AMP <=> Adenosine. 3'-AMP + H2O <=> Adenosine + Orthophosphate (R01562, EC 3.1.3.6). Catalysed by 5'/3'-nucleotidase: BGP89_08430.
  3'-UMP <=> Uridine. 3'-UMP + H2O <=> Uridine + Orthophosphate (R01877, EC 3.1.3.6). Catalysed by 5'/3'-nucleotidase: BGP89_08430.
  Carbamate <=> Carbamoyl phosphate. ATP + Carbamate <=> ADP + Carbamoyl phosphate (R01395, EC 6.3.5.5). Catalysed by carbamoyl-phosphate synthase small subunit: BGP89_12600.
  Selenophosphoric acid <=> L-Selenocysteinyl-tRNA(Sec). L-Seryl-tRNA(Sec) + Selenophosphoric acid <=> L-Selenocysteinyl-tRNA(Sec) + Orthophosphate (R08219, EC 2.9.1.1). Catalysed by L-seryl-tRNA(Ser) seleniumtransferase: BGP89_05090.
  Linoleate <=> Phosphatidylcholine. Phosphatidylcholine + H2O <=> 1-Acyl-sn-glycero-3-phosphocholine + Linoleate (R07064, EC 3.1.1.4). Catalysed by phospholipase A1/A2: BGP89_09795.
  3'-CMP <=> Cytidine. 3'-CMP + H2O <=> Cytidine + Orthophosphate (R02370, EC 3.1.3.6). Catalysed by 5'/3'-nucleotidase: BGP89_08430.
  L-Selenocystathionine <=> Selenohomocysteine. L-Selenocystathionine + H2O <=> Selenohomocysteine + Ammonia + Pyruvate (R04941, EC 4.4.1.13). Catalysed by cysteine-S-conjugate beta-lyase: BGP89_01855.
  Guanosine 3'-phosphate <=> Guanosine. Guanosine 3'-phosphate + H2O <=> Guanosine + Orthophosphate (R02148, EC 3.1.3.6). Catalysed by 5'/3'-nucleotidase: BGP89_08430.
  1-(1-Alkenyl)-sn-glycero-3-phosphoethanolamine <=> O-1-Alk-1-enyl-2-acyl-sn-glycero-3-phosphoethanolamine. O-1-Alk-1-enyl-2-acyl-sn-glycero-3-phosphoethanolamine + H2O <=> 1-(1-Alkenyl)-sn-glycero-3-phosphoethanolamine + Carboxylate (R07379, EC 3.1.1.4). Catalysed by phospholipase A1/A2: BGP89_09795.
  UDP-N-acetylmuramoyl-L-alanine <=> UDP-N-acetyl-alpha-D-muramoyl-L-alanyl-L-glutamate. ATP + UDP-N-acetylmuramoyl-L-alanine + L-Glutamate <=> ADP + Orthophosphate + UDP-N-acetyl-alpha-D-muramoyl-L-alanyl-L-glutamate (R12272, EC 6.3.2.53). Catalysed by UDP-N-acetylmuramoyl-L-alanine---L-glutamate ligase: BGP89_08160.
  Acyl-[acyl-carrier protein] + Malonyl-[acyl-carrier protein] <=> 3-Oxoacyl-[acyl-carrier protein] + CO2 + Acyl-carrier protein (R02768, EC 2.3.1.41). Catalysed by 3-oxoacyl-[acyl-carrier-protein] synthase I: BGP89_06060.

[Other genes on the map]
  BGP89_00335: ubiquinol-cytochrome c reductase iron-sulfur subunit [K00411; EC 7.1.1.8]
  BGP89_03350: F0F1 ATP synthase subunit B [K02109]
  BGP89_03355: ATP F0F1 synthase subunit C [K02110]
  BGP89_03325: F0F1 ATP synthase subunit epsilon [K02114]
  BGP89_07715: monofunctional biosynthetic peptidoglycan transglycosylase [K03814; EC 2.4.99.28]
  BGP89_02450: penicillin-binding protein 2 [K05515; EC 3.4.16.4]
  BGP89_06125: cytochrome c oxidase subunit I+III [K15408; EC 7.1.1.9]

[Modules complete in this genome]
  Shikimate pathway, phosphoenolpyruvate + erythrose-4P => chorismate (M00022)
  Riboflavin biosynthesis, plants and bacteria, GTP => riboflavin/FMN/FAD (M00125)
  De novo purine biosynthesis, PRPP + glutamine => IMP (M00048)
  Adenine ribonucleotide biosynthesis, IMP => ADP,ATP (M00049)
  CMP-KDO biosynthesis, ribulose-5P => CMP-KDO (M00063)
  NADH:quinone oxidoreductase, prokaryotes (M00144)
  Citrate cycle, first carbon oxidation, oxaloacetate => 2-oxoglutarate (M00010)
  Citrate cycle, second carbon oxidation, 2-oxoglutarate => oxaloacetate (M00011)
  Glyoxylate cycle (M00012)
  Glycolysis, core module involving three-carbon compounds (M00002)
  Gluconeogenesis, oxaloacetate => fructose-6P (M00003)
  Glycolysis (Embden-Meyerhof pathway), glucose => pyruvate (M00001)
  Pentose phosphate pathway, non-oxidative phase, fructose-6P => ribose-5P (M00007)
  Biotin biosynthesis, pimeloyl-ACP/CoA => biotin (M00123)
  Cytochrome bc1 complex respiratory unit (M00151)
  Cytochrome c oxidase, prokaryotes (M00155)
  Pimeloyl-ACP biosynthesis, BioC-BioH pathway, malonyl-ACP => pimeloyl-ACP (M00572)
  F-type ATPase, prokaryotes and chloroplasts (M00157)
  Fatty acid biosynthesis, elongation (M00083)
  beta-Oxidation (M00087)
  Phosphatidylethanolamine (PE) biosynthesis, PA => PS => PE (M00093)
  dTDP-L-Rha biosynthesis, Glc-1P => dTDP-L-Rha (M00793)
  UDP-GlcNAc biosynthesis, prokaryotes, Fru-6P => UDP-GlcNAc (M00909)
  UDP-MurNAc biosynthesis, Fru-6P => UDP-MurNAc (M00995)
  UDP-MurNAc biosynthesis, anhMurNAc => UDP-MurNAc (M00996)
  Methylcitrate cycle (M00982)
